One subsystem of 2702.178 (emmamglass/Gardnerella_Pangenome), a genome-scale metabolic model of Gardnerella vaginalis: 3 reactions and 3 genes.
The model file names no subsystems; reactions are grouped by the subsystem or pathway that their identifiers have in BiGG, VMH, KEGG or MetaCyc, so a group may be only a fragment of its pathway.
Identifiers like gvh:HMPREF9231_0674 are KEGG genes, often of other species, which seem to stand in for this genome's matching genes.

1. Acetolactate Synthase, EC 2.2.1.6
   Pyruvate + H+ + 2-Oxobutyrate <=> CO2 + 2-Aceto-2-hydroxybutanoate  (cytosol)
   Genes: gvh:HMPREF9231_0674

2. (S)-2-acetolactate pyruvate-lyase (carboxylating), EC 2.2.1.6, 4.1.3.18
   2 Pyruvate + H+ => CO2 + (2S)-2-hydroxy-2-methyl-3-oxobutanoate  (cytosol)
   Genes: gvh:HMPREF9231_0674

3. Valine--Pyruvate Aminotransferase, EC 2.6.1.66
   L-Valine + Pyruvate <=> 3-Methyl-2-oxobutanoate + L-Alanine  (cytosol)
   Genes: gvh:HMPREF9231_0108 or gvg:HMPREF0421_20798

Genes: gvh:HMPREF9231_0674, gvh:HMPREF9231_0108, gvg:HMPREF0421_20798

Subsystem: Valine, leucine and isoleucine biosynthesis